iHsaEC21_CLEAN_with_HMPV_VBOF (MSBIDynamics/HMPV-Host-VBOF): fatty acid beta-oxidation I
Organism: an organism or community that the file does not name
7 reactions and 20 genes.
The model file names no subsystems; reactions are grouped by the subsystem or pathway that their identifiers have in BiGG, VMH, KEGG or MetaCyc, so a group may be only a fragment of its pathway.

1. ENOYL-COA-DELTA-ISOM-RXN, EC 5.3.3.8
   a (3Z)-alk-3-enoyl-CoA ⇌ a (2E)-2-enoyl-CoA  (CCO-CYTOSOL)
   Genes: ECI1 [HS09667] or ECI2 [HS03615]

2. ACYLCOASYN-RXN, EC 6.2.1.-
   a 2,3,4-saturated fatty acid + CoA + ATP ⇌ a 2,3,4-saturated fatty acyl CoA + Diphosphate + AMP  (CCO-CYTOSOL)
   Genes: ACSL1 [HS07766] or SLC27A2 [HS06695] or ACSBG2 [HS05377] or ACSBG1 [HS02532] or FACL6 [HS11936] or ACSL4 [HS00935] or ACSL5 [HS01349] or ACSL6 [HS15193] or ACSL3 [HS04703] or ACSM1 [HS09445] or ACSM3 [HS00131] or ACSM2B [HS00888] or ACSM6 [HS16174] or ACSM2A [HS11921] or ACSM5 [HS11973] or ACSM4 [G66_31311]

3. ACYLCOADEHYDROG-RXN, EC 1.3.8.-
   an oxidized electron-transfer flavoprotein + a 2,3,4-saturated fatty acyl CoA + H+ ⇌ a reduced electron-transfer flavoprotein + a (2E)-2-enoyl-CoA  (CCO-MIT-LUM)
   Genes: ACADL [HS03876]

4. LONG-CHAIN-ACYL-COA-DEHYDROGENASE-RXN, EC 1.3.8.8
   an oxidized electron-transfer flavoprotein + a long-chain 2,3,4-saturated fatty acyl CoA + H+ ⇌ a reduced electron-transfer flavoprotein + a long-chain trans-2,3-dehydroacyl-CoA  (CCO-MIT-LUM)
   Genes: ACADL [HS03876]

5. LONG-CHAIN-ENOYL-COA-HYDRATASE-RXN, EC 4.2.1.74
   a long-chain trans-2,3-dehydroacyl-CoA + H2O ⇌ a long-chain (3S)-3-hydroxyacyl-CoA  (CCO-CYTOSOL)

6. RXN-11734, EC 1.3.8.7
   an oxidized electron-transfer flavoprotein + a medium-chain 2,3,4-saturated fatty acyl CoA + H+ ⇌ a reduced electron-transfer flavoprotein + a medium-chain trans-2,3-dehydroacyl-CoA  (CCO-CYTOSOL)
   Genes: ACADM [HS04089]

7. RXN-19958, EC 6.2.1.2
   a short-chain 2,3,4-saturated fatty acid + CoA + ATP ⇌ a short-chain 2,3,4-saturated fatty acyl CoA + Diphosphate + AMP  (CCO-CYTOSOL)
   Genes: ACSL3 [HS04703] or ACSL6 [HS15193] or ACSL5 [HS01349] or ACSL4 [HS00935] or FACL6 [HS11936] or ACSBG1 [HS02532] or ACSBG2 [HS05377] or SLC27A2 [HS06695] or ACSL1 [HS07766] or ACSM1 [HS09445] or ACSM3 [HS00131] or ACSM2B [HS00888] or ACSM6 [HS16174] or ACSM2A [HS11921] or ACSM5 [HS11973] or ACSM4 [G66_31311]

Genes: ECI1, ECI2, ACSL1, SLC27A2, ACSBG2, ACSBG1, FACL6, ACSL4, ACSL5, ACSL6, ACSL3, ACSM1, ACSM3, ACSM2B, ACSM6, ACSM2A, ACSM5, ACSM4, ACADL, ACADM